Starch and sucrose metabolism in an organism or community that the file does not name
Subsystem of Model Exported from COBRA Toolbox (jensenlab/BacterAI), a genome-scale metabolic model of an organism or community that the file does not name. It holds 16 reactions and 20 genes.
The model file names no subsystems; reactions are grouped by the subsystem or pathway that their identifiers have in BiGG, VMH, KEGG or MetaCyc, so a group may be only a fragment of its pathway.

1. Sucrose:orthophosphate alpha-D-glucosyltransferase (R00803), EC 2.4.1.7
   Phosphate + Sucrose → D-Fructose + Glucose-1-phosphate  (cytosol)
   Genes: DK181_RS04035

2. ATP:alpha-D-glucose-1-phosphate adenyltransferase (R00948), EC 2.7.7.27
   ATP + Glucose-1-phosphate → PPi + ADPglucose  (cytosol)
   Genes: DK181_RS04400 and DK181_RS04395

3. ADP-glucose:1,4-alpha-D-glucan 4-alpha-D-glucosyltransferase (R02421(n=2)), EC 2.4.1.21
   D-Glucose + ADPglucose → ADP + Amylose(n=2)  (cytosol)
   Genes: DK181_RS04405

4. ADP-glucose:1,4-alpha-D-glucan 4-alpha-D-glucosyltransferase (R02421(n=3)), EC 2.4.1.21
   ADPglucose + Amylose(n=2) → ADP + Amylose(n=3)  (cytosol)
   Genes: DK181_RS04405

5. ADP-glucose:1,4-alpha-D-glucan 4-alpha-D-glucosyltransferase (R02421(n=4)), EC 2.4.1.21
   ADPglucose + Amylose(n=3) → ADP + Amylose(n=4)  (cytosol)
   Genes: DK181_RS04405

6. ADP-glucose:1,4-alpha-D-glucan 4-alpha-D-glucosyltransferase (R02421(n=5)), EC 2.4.1.21
   ADPglucose + Amylose(n=4) → ADP + Amylose(n=5)  (cytosol)
   Genes: DK181_RS04405

7. 1,4-alpha-D-Glucan:1,4-alpha-D-glucan (R02110), EC 2.4.1.18
   Amylose(n=5) → Starch  (cytosol)
   Genes: DK181_RS04390

8. 1,4-alpha-D-Glucan:orthophosphate alpha-D-glucosyltransferase (R02111), EC 2.4.1.1, 3.2.1.41
   Phosphate + Starch → Glucose-1-phosphate + Amylose(n=4)  (cytosol)
   Genes: DK181_RS04410 or DK181_RS09730 or DK181_RS04385

9. 1,4-alpha-D-Glucan maltohydrolase (R02112), EC 3.2.1.1
   H2O + Starch → Maltose + Dextrin(n=3)  (cytosol)
   Genes: DK181_RS08425

10. 1,4-alpha-D-Glucan:1,4-alpha-D-glucan 4-alpha-D-glycosyltransferase (R05196), EC 2.4.1.25
   H2O + 2 Maltose → 2 D-Glucose + Amylose(n=2)  (cytosol)
   Genes: DK181_RS09735

11. Sucrose:1,4-alpha-D-glucan 4-alpha-D-glucosyltransferase (R02120(n=2)), EC 2.4.1.5
   D-Glucose + Sucrose → D-Fructose + Dextran(n=2)  (cytosol)
   Genes: DK181_RS04230 or DK181_RS04840 or DK181_RS04845 or DK181_RS04220 or DK181_RS04235

12. Sucrose:1,4-alpha-D-glucan 4-alpha-D-glucosyltransferase (R02120(n=3)), EC 2.4.1.5
   Sucrose + Dextran(n=2) → D-Fructose + Dextran  (cytosol)
   Genes: DK181_RS04230 or DK181_RS04840 or DK181_RS04845 or DK181_RS04220 or DK181_RS04235

13. alpha-D-Glucoside glucohydrolase (R00028), EC 3.2.1.20
   H2O + Maltose → 2 D-Glucose  (cytosol)
   Genes: DK181_RS03810 or DK181_RS06480

14. alpha,alpha-Trehalose-6-phosphate phosphoglucohydrolase (R00837), EC 3.2.1.93
   H2O + Trehalose 6-phosphate → D-Glucose + D-glucose-6-phosphate  (cytosol)
   Genes: DK181_RS10170

15. Sucrose 6-phosphate fructohydrolase (R03921), EC 3.2.1.26
   H2O + 6-Phosphosucrose → D-glucose-6-phosphate + D-Fructose  (cytosol)
   Genes: DK181_RS02200

16. Amylomaltase (maltopentaose) (R10486), EC 3.1.3.90
   H2O + maltose-6-phosphate → Phosphate + Maltose  (cytosol)
   Genes: DK181_RS09725

Genes: DK181_RS04035, DK181_RS10170, DK181_RS04400, DK181_RS04395, DK181_RS02200, DK181_RS04230, DK181_RS04840, DK181_RS04845, DK181_RS04220, DK181_RS04235, DK181_RS04390, DK181_RS04410, DK181_RS09730, DK181_RS04385, DK181_RS04405, DK181_RS08425, DK181_RS09735, DK181_RS09725, DK181_RS03810, DK181_RS06480